NCI_H23_Zielinski_2017_core (PhysiCelldFBA/dfba_sbml_models): Steroid biosynthesis
Organism: Homo sapiens
6 reactions and 7 genes.
The model file names no subsystems; reactions are grouped by the subsystem or pathway that their identifiers have in BiGG, VMH, KEGG or MetaCyc, so a group may be only a fragment of its pathway.

reaction | equation | compartment | EC | gene rule | PMID
HMGCOARx: Hydroxymethylglutaryl CoA reductase (ir) | 2 H+ + Hydroxymethylglutaryl-CoA + 2 NADPH → CoA + (R)-Mevalonate + 2 NADP+ | peroxisome | 1.1.1.34 | HMGCR | -
MEVK1x: mevalonate kinase (atp) | ATP + (R)-Mevalonate → (R)-5-Phosphomevalonate + ADP + H+ | peroxisome | 2.7.1.36 | MVK | -
PMEVKx: phosphomevalonate kinase | (R)-5-Phosphomevalonate + ATP → (R)-5-Diphosphomevalonate + ADP | peroxisome | 2.7.4.2 | PMVK | -
DPMVDx: diphosphomevalonate decarboxylase | (R)-5-Diphosphomevalonate + ATP → ADP + CO2 + Isopentenyl diphosphate + Phosphate | peroxisome | 4.1.1.33 | MVD | -
IPDDIx: isopentenyl-diphosphate D-isomerase | Isopentenyl diphosphate ⇌ Dimethylallyl diphosphate | peroxisome | 5.3.3.2 | IDI1 or IDI2 | -
LNSTLSr: lanosterol synthase | (S)-Squalene-2,3-epoxide → Lanosterol | endoplasmic reticulum | 5.4.99.7 | LSS | -

Genes: MVD, HMGCR, IDI1, IDI2, LSS, MVK, PMVK